Metabolic pathways - Sulfitobacter sp. JL08 (part 4 of 8)
KEGG pathway suli01100
Organism: Sulfitobacter sp. JL08 (Prokaryotes > Bacteria > Alphaproteobacteria > Sulfitobacter)
Derived from the reference map by orthology, which does not show that the pathway is active here.

## Riboflavin biosynthesis, plants and bacteria, GTP => riboflavin/FMN/FAD (module M00125, partly present)
1. GTP <=> 2,5-Diamino-6-(5-phospho-D-ribosylamino)pyrimidin-4(3H)-one. GTP + 4 H2O <=> Formate + 2,5-Diamino-6-(5-phospho-D-ribosylamino)pyrimidin-4(3H)-one + 2 Orthophosphate (R00425, EC 3.5.4.25). Catalysed by GTP cyclohydrolase II: ribA (C1J05_00490); 3,4-dihydroxy 2-butanone 4-phosphate synthase / GTP cyclohydrolase II: ribB (C1J05_14480).
2. 2,5-Diamino-6-(5-phospho-D-ribosylamino)pyrimidin-4(3H)-one <=> 5-Amino-6-(5'-phosphoribosylamino)uracil. 2,5-Diamino-6-(5-phospho-D-ribosylamino)pyrimidin-4(3H)-one + H2O <=> 5-Amino-6-(5'-phosphoribosylamino)uracil + Ammonia (R03459, EC 3.5.4.26). Catalysed by diaminohydroxyphosphoribosylaminopyrimidine deaminase / 5-amino-6-(5-phosphoribosylamino)uracil reductase: ribD (C1J05_14510).
3. 5-Amino-6-(5'-phosphoribosylamino)uracil <=> 5-Amino-6-(5'-phospho-D-ribitylamino)uracil. 5-Amino-6-(5'-phospho-D-ribitylamino)uracil + NADP+ <=> 5-Amino-6-(5'-phosphoribosylamino)uracil + NADPH + H+ (R03458, EC 1.1.1.193). Catalysed by diaminohydroxyphosphoribosylaminopyrimidine deaminase / 5-amino-6-(5-phosphoribosylamino)uracil reductase: ribD.
4. 5-Amino-6-(5'-phospho-D-ribitylamino)uracil <=> 5-Amino-6-(1-D-ribitylamino)uracil. Reaction R07280. No gene is listed for this step.
5. New starting compound: D-Ribulose 5-phosphate <=> L-3,4-Dihydroxybutan-2-one 4-phosphate. D-Ribulose 5-phosphate <=> L-3,4-Dihydroxybutan-2-one 4-phosphate + Formate (R07281, EC 4.1.99.12). Catalysed by 3,4-dihydroxy 2-butanone 4-phosphate synthase / GTP cyclohydrolase II: ribB.
6. 5-Amino-6-(1-D-ribitylamino)uracil + L-3,4-Dihydroxybutan-2-one 4-phosphate <=> 6,7-Dimethyl-8-(D-ribityl)lumazine. 5-Amino-6-(1-D-ribitylamino)uracil + L-3,4-Dihydroxybutan-2-one 4-phosphate <=> 6,7-Dimethyl-8-(D-ribityl)lumazine + 2 H2O + Orthophosphate (R04457, EC 2.5.1.78). Catalysed by 6,7-dimethyl-8-ribityllumazine synthase: C1J05_14475, C1J05_19960.
7. 6,7-Dimethyl-8-(D-ribityl)lumazine <=> Riboflavin. 2 6,7-Dimethyl-8-(D-ribityl)lumazine <=> Riboflavin + 5-Amino-6-(1-D-ribitylamino)uracil (R00066, EC 2.5.1.9). Catalysed by riboflavin synthase: C1J05_14490.
8. Riboflavin <=> FMN. ATP + Riboflavin <=> ADP + FMN (R00549, EC 2.7.1.26). Catalysed by riboflavin kinase / FMN adenylyltransferase: C1J05_16810.
9. FMN <=> FAD. ATP + FMN <=> Diphosphate + FAD (R00161, EC 2.7.7.2). Catalysed by riboflavin kinase / FMN adenylyltransferase: C1J05_16810.

## Deoxyribonucleotide biosynthesis, ADP/GDP/CDP/UDP => dATP/dGTP/dCTP/dUTP (module M00053, partly present)
1. ADP <=> dADP. dADP + Thioredoxin disulfide + H2O <=> Thioredoxin + ADP (R02017, EC 1.17.4.1). Catalysed by ribonucleoside-diphosphate reductase alpha chain: C1J05_09150, C1J05_16960.
2. dADP <=> dATP. ATP + dADP <=> ADP + dATP (R01137, EC 2.7.4.6). Catalysed by nucleoside-diphosphate kinase: C1J05_12255.
3. New starting compound: GDP <=> dGDP. dGDP + Thioredoxin disulfide + H2O <=> GDP + Thioredoxin (R02019, EC 1.17.4.1). Catalysed by ribonucleoside-diphosphate reductase alpha chain: C1J05_09150, C1J05_16960.
4. dGDP <=> dGTP. ATP + dGDP <=> ADP + dGTP (R01857, EC 2.7.4.6). Catalysed by nucleoside-diphosphate kinase: C1J05_12255.
5. New starting compound: CDP <=> dCDP. dCDP + Thioredoxin disulfide + H2O <=> Thioredoxin + CDP (R02024, EC 1.17.4.1). Catalysed by ribonucleoside-diphosphate reductase alpha chain: C1J05_09150, C1J05_16960.
6. dCDP <=> dCTP. ATP + dCDP <=> ADP + dCTP (R02326, EC 2.7.4.6). Catalysed by nucleoside-diphosphate kinase: C1J05_12255.
7. New starting compound: UDP <=> dUDP. dUDP + Thioredoxin disulfide + H2O <=> Thioredoxin + UDP (R02018, EC 1.17.4.1). Catalysed by ribonucleoside-diphosphate reductase alpha chain: C1J05_09150, C1J05_16960.
8. dUDP <=> dUTP. ATP + dUDP <=> ADP + dUTP (R02331, EC 2.7.4.6). Catalysed by nucleoside-diphosphate kinase: C1J05_12255.

## Leucine degradation, leucine => acetoacetate + acetyl-CoA (module M00036, partly present)
1. L-Leucine <=> 4-Methyl-2-oxopentanoate. L-Leucine + 2-Oxoglutarate <=> 4-Methyl-2-oxopentanoate + L-Glutamate (R01090, EC 2.6.1.42). Catalysed by branched-chain amino acid aminotransferase: C1J05_17940, C1J05_19925, C1J05_20575.
2. 4-Methyl-2-oxopentanoate + Enzyme N6-(lipoyl)lysine => [Dihydrolipoyllysine-residue (2-methylpropanoyl)transferase] S-(3-methylbutanoyl)dihydrolipoyllysine. 4-Methyl-2-oxopentanoate + Thiamin diphosphate <=> 3-Methyl-1-hydroxybutyl-ThPP + CO2 (R07601, EC 1.2.4.4). Catalysed by 2-oxoisovalerate dehydrogenase E1 component: pdhA (C1J05_05890), C1J05_10170. Then: 3-Methyl-1-hydroxybutyl-ThPP + Enzyme N6-(lipoyl)lysine <=> [Dihydrolipoyllysine-residue (2-methylpropanoyl)transferase] S-(3-methylbutanoyl)dihydrolipoyllysine + Thiamin diphosphate (R07602, EC 1.2.4.4). Catalysed by 2-oxoisovalerate dehydrogenase E1 component: pdhA, C1J05_10170.
3. [Dihydrolipoyllysine-residue (2-methylpropanoyl)transferase] S-(3-methylbutanoyl)dihydrolipoyllysine <=> 3-Methylbutanoyl-CoA + Enzyme N6-(dihydrolipoyl)lysine. Reaction R04097. No gene is listed for this step.
4. Enzyme N6-(dihydrolipoyl)lysine <=> Enzyme N6-(lipoyl)lysine. Reaction R07618 (C1J05_02835, lpdA), as in step 6 of module M00009.
5. From the product of step 3: 3-Methylbutanoyl-CoA <=> 3-Methylcrotonyl-CoA. 3-Methylbutanoyl-CoA + FAD <=> 3-Methylcrotonyl-CoA + FADH2 (R04095, EC 1.3.8.4, 1.3.8.7). Catalysed by acyl-CoA dehydrogenase: C1J05_03645, C1J05_07010, C1J05_15605, C1J05_15950, C1J05_19870; isovaleryl-CoA dehydrogenase: C1J05_13395.
6. 3-Methylcrotonyl-CoA <=> 3-Methylglutaconyl-CoA. ATP + 3-Methylcrotonyl-CoA + HCO3- <=> ADP + Orthophosphate + 3-Methylglutaconyl-CoA (R04138, EC 6.4.1.4). Catalysed by 3-methylcrotonyl-CoA carboxylase alpha subunit: C1J05_13370; 3-methylcrotonyl-CoA carboxylase beta subunit: C1J05_13375.
7. 3-Methylglutaconyl-CoA <=> (S)-3-Hydroxy-3-methylglutaryl-CoA. (S)-3-Hydroxy-3-methylglutaryl-CoA <=> 3-Methylglutaconyl-CoA + H2O (R02085, EC 4.2.1.18). Catalysed by methylglutaconyl-CoA hydratase: C1J05_13350.
8. (S)-3-Hydroxy-3-methylglutaryl-CoA <=> Acetoacetate. (S)-3-Hydroxy-3-methylglutaryl-CoA <=> Acetyl-CoA + Acetoacetate (R01360, EC 4.1.3.4). Catalysed by hydroxymethylglutaryl-CoA lyase: C1J05_13355.

## Pimeloyl-ACP biosynthesis, BioC-BioH pathway, malonyl-ACP => pimeloyl-ACP (module M00572, partly present)
1. Malonyl-[acyl-carrier protein] <=> Malonyl-[acp] methyl ester. Reaction R09543. No gene is listed for this step.
2. Malonyl-[acp] methyl ester <=> 3-Ketoglutaryl-[acp] methyl ester. Malonyl-[acp] methyl ester + Malonyl-[acyl-carrier protein] <=> 3-Ketoglutaryl-[acp] methyl ester + CO2 + Acyl-carrier protein (R10115, EC 2.3.1.179, 2.3.1.41). Catalysed by 3-oxoacyl-[acyl-carrier-protein] synthase I: C1J05_03800; 3-oxoacyl-[acyl-carrier-protein] synthase II: fabF.
3. 3-Ketoglutaryl-[acp] methyl ester <=> 3-Hydroxyglutaryl-[acp] methyl ester. 3-Ketoglutaryl-[acp] methyl ester + NADPH + H+ <=> 3-Hydroxyglutaryl-[acp] methyl ester + NADP+ (R10116, EC 1.1.1.100). Catalysed by 3-oxoacyl-[acyl-carrier protein] reductase: fabG, C1J05_13180.
4. 3-Hydroxyglutaryl-[acp] methyl ester <=> Enoylglutaryl-[acp] methyl ester. 3-Hydroxyglutaryl-[acp] methyl ester <=> Enoylglutaryl-[acp] methyl ester + H2O (R10117, EC 4.2.1.59). Catalysed by 3-hydroxyacyl-[acyl-carrier-protein] dehydratase: fabZ.
5. Enoylglutaryl-[acp] methyl ester <=> Glutaryl-[acp] methyl ester. Enoylglutaryl-[acp] methyl ester + NADPH + H+ <=> Glutaryl-[acp] methyl ester + NADP+ (R10118, EC 1.3.1.10). Catalysed by enoyl-[acyl-carrier protein] reductase I: C1J05_03795, C1J05_15835.
6. Glutaryl-[acp] methyl ester <=> 3-Ketopimeloyl-[acp] methyl ester. Glutaryl-[acp] methyl ester + Malonyl-[acyl-carrier protein] <=> 3-Ketopimeloyl-[acp] methyl ester + CO2 + Acyl-carrier protein (R10119, EC 2.3.1.179, 2.3.1.41). Catalysed by 3-oxoacyl-[acyl-carrier-protein] synthase I: C1J05_03800; 3-oxoacyl-[acyl-carrier-protein] synthase II: fabF.
7. 3-Ketopimeloyl-[acp] methyl ester <=> 3-Hydroxypimeloyl-[acp] methyl ester. 3-Ketopimeloyl-[acp] methyl ester + NADPH + H+ <=> 3-Hydroxypimeloyl-[acp] methyl ester + NADP+ (R10120, EC 1.1.1.100). Catalysed by 3-oxoacyl-[acyl-carrier protein] reductase: fabG, C1J05_13180.
8. 3-Hydroxypimeloyl-[acp] methyl ester <=> Enoylpimeloyl-[acp] methyl ester. 3-Hydroxypimeloyl-[acp] methyl ester <=> Enoylpimeloyl-[acp] methyl ester + H2O (R10121, EC 4.2.1.59). Catalysed by 3-hydroxyacyl-[acyl-carrier-protein] dehydratase: fabZ.
9. Enoylpimeloyl-[acp] methyl ester <=> Pimeloyl-[acyl-carrier protein] methyl ester. Enoylpimeloyl-[acp] methyl ester + NADPH + H+ <=> Pimeloyl-[acyl-carrier protein] methyl ester + NADP+ (R10122, EC 1.3.1.10). Catalysed by enoyl-[acyl-carrier protein] reductase I: C1J05_03795, C1J05_15835.
10. Pimeloyl-[acyl-carrier protein] methyl ester <=> Pimeloyl-[acyl-carrier protein]. Reaction R09725. No gene is listed for this step.

## Phenylacetate degradation, phenylaxetate => acetyl-CoA/succinyl-CoA (module M00878, partly present)
1. Phenylacetic acid <=> Phenylacetyl-CoA. ATP + Phenylacetic acid + CoA <=> AMP + Diphosphate + Phenylacetyl-CoA (R02539, EC 6.2.1.30). Catalysed by phenylacetate-CoA ligase: paaF (C1J05_03370).
2. Phenylacetyl-CoA <=> 2-(1,2-Epoxy-1,2-dihydrophenyl)acetyl-CoA. Phenylacetyl-CoA + Oxygen + NADPH + H+ <=> 2-(1,2-Epoxy-1,2-dihydrophenyl)acetyl-CoA + H2O + NADP+ (R09838, EC 1.14.13.149). Catalysed by ring-1,2-phenylacetyl-CoA epoxidase subunit PaaA: C1J05_03400; ring-1,2-phenylacetyl-CoA epoxidase subunit PaaB: C1J05_03395; ring-1,2-phenylacetyl-CoA epoxidase subunit PaaC: paaI (C1J05_03390); ring-1,2-phenylacetyl-CoA epoxidase subunit PaaD: paaJ (C1J05_03385); ring-1,2-phenylacetyl-CoA epoxidase subunit PaaE: C1J05_03380.
3. 2-(1,2-Epoxy-1,2-dihydrophenyl)acetyl-CoA <=> 2-Oxepin-2(3H)-ylideneacetyl-CoA (R09837, EC 5.3.3.18). Catalysed by 2-(1,2-epoxy-1,2-dihydrophenyl)acetyl-CoA isomerase: C1J05_09075.
4. 2-Oxepin-2(3H)-ylideneacetyl-CoA <=> 3-Oxo-5,6-dehydrosuberyl-CoA semialdehyde. 2-Oxepin-2(3H)-ylideneacetyl-CoA + H2O <=> 3-Oxo-5,6-dehydrosuberyl-CoA semialdehyde (R09836, EC 3.3.2.12). Catalysed by oxepin-CoA hydrolase / 3-oxo-5,6-dehydrosuberyl-CoA semialdehyde dehydrogenase: C1J05_03360.
5. 3-Oxo-5,6-dehydrosuberyl-CoA semialdehyde <=> 3-Oxo-5,6-dehydrosuberyl-CoA. 3-Oxo-5,6-dehydrosuberyl-CoA semialdehyde + NADP+ + H2O <=> 3-Oxo-5,6-dehydrosuberyl-CoA + NADPH + H+ (R09820, EC 1.2.1.91). Catalysed by oxepin-CoA hydrolase / 3-oxo-5,6-dehydrosuberyl-CoA semialdehyde dehydrogenase: C1J05_03360.
6. 3-Oxo-5,6-dehydrosuberyl-CoA <=> 5-Carboxy-2-pentenoyl-CoA. 3-Oxo-5,6-dehydrosuberyl-CoA + CoA <=> 5-Carboxy-2-pentenoyl-CoA + Acetyl-CoA (R09839, EC 2.3.1.223). Catalysed by 2-(1,2-epoxy-1,2-dihydrophenyl)acetyl-CoA isomerase: C1J05_09075.
7. 5-Carboxy-2-pentenoyl-CoA <=> (3S)-3-Hydroxyadipyl-CoA. 5-Carboxy-2-pentenoyl-CoA + H2O <=> (3S)-3-Hydroxyadipyl-CoA (R06942, EC 4.2.1.17). Catalysed by 3-hydroxyacyl-CoA dehydrogenase / enoyl-CoA hydratase / 3-hydroxybutyryl-CoA epimerase: C1J05_15965.
8. (3S)-3-Hydroxyadipyl-CoA <=> 3-Oxoadipyl-CoA. (3S)-3-Hydroxyadipyl-CoA + NAD+ <=> 3-Oxoadipyl-CoA + NADH + H+ (R06941, EC 1.1.1.157, 1.1.1.35). Catalysed by 3-hydroxybutyryl-CoA dehydrogenase: C1J05_02150; 3-hydroxyacyl-CoA dehydrogenase / enoyl-CoA hydratase / 3-hydroxybutyryl-CoA epimerase: C1J05_15965.
9. 3-Oxoadipyl-CoA <=> Succinyl-CoA. Reaction R00829. No gene is listed for this step.

## Formaldehyde assimilation, serine pathway (module M00346, partly present)
1. Glycine <=> L-Serine. Reaction R00945 (glyA, C1J05_16905), as in step 1 of module M00140.
2. L-Serine <=> Hydroxypyruvate. L-Serine + Glyoxylate <=> Hydroxypyruvate + Glycine (R00588, EC 2.6.1.45). Catalysed by alanine-glyoxylate transaminase / serine-glyoxylate transaminase / serine-pyruvate transaminase: C1J05_02715, C1J05_03510, C1J05_15630.
3. Hydroxypyruvate <=> D-Glycerate. D-Glycerate + NAD+ <=> Hydroxypyruvate + NADH + H+ (R01388, EC 1.1.1.26, 1.1.1.81). Catalysed by glyoxylate reductase: C1J05_17080; glyoxylate/hydroxypyruvate reductase: C1J05_17690.
4. D-Glycerate <=> 2-Phospho-D-glycerate. D-Glycerate + ATP <=> 2-Phospho-D-glycerate + ADP (R08572, EC 2.7.1.165). Catalysed by glycerate 2-kinase: C1J05_04705.
5. 2-Phospho-D-glycerate <=> Phosphoenolpyruvate. Reaction R00658 (C1J05_12410), as in step 9 of module M00001.
6. Phosphoenolpyruvate <=> Oxaloacetate. Reaction R00345. No gene is listed for this step.
7. Oxaloacetate <=> (S)-Malate. Reaction R00342 (mdh), as in step 10 of module M00009.
8. (S)-Malate <=> L-Malyl-CoA. Reaction R01256. No gene is listed for this step.
9. L-Malyl-CoA <=> Glyoxylate. Reaction R00473 (C1J05_00980), as in step 10 of module M00373.
10. Glyoxylate <=> Glycine. Reaction R00588 (C1J05_02715, C1J05_03510, C1J05_15630), as in step 2 of module M00346.

## Methionine biosynthesis, aspartate => homoserine => methionine (module M00017, partly present)
1. L-Aspartate <=> 4-Phospho-L-aspartate. Reaction R00480 (C1J05_15115), as in step 1 of module M00016.
2. 4-Phospho-L-aspartate <=> L-Aspartate 4-semialdehyde. Reaction R02291 (C1J05_00185), as in step 2 of module M00016.
3. L-Aspartate 4-semialdehyde <=> L-Homoserine. L-Homoserine + NAD+ <=> L-Aspartate 4-semialdehyde + NADH + H+ (R01773, EC 1.1.1.3). Catalysed by homoserine dehydrogenase: C1J05_14635. Alternatively: L-Homoserine + NADP+ <=> L-Aspartate 4-semialdehyde + NADPH + H+ (R01775, EC 1.1.1.3). Catalysed by homoserine dehydrogenase: C1J05_14635.
4. L-Homoserine <=> O-Succinyl-L-homoserine. Succinyl-CoA + L-Homoserine <=> CoA + O-Succinyl-L-homoserine (R01777, EC 2.3.1.46). Catalysed by homoserine O-succinyltransferase/O-acetyltransferase: C1J05_09585.
5. O-Succinyl-L-homoserine <=> L-Cystathionine. Reaction R03260. No gene is listed for this step.
6. From the product of step 3: L-Homoserine <=> O-Phospho-L-homoserine. Reaction R01771. No gene is listed for this step.
7. O-Phospho-L-homoserine <=> L-Cystathionine. Reaction R13363. No gene is listed for this step.
8. L-Cystathionine <=> L-Homocysteine. L-Cystathionine + H2O <=> L-Homocysteine + Ammonia + Pyruvate (R01286, EC 4.4.1.13). Catalysed by cysteine-S-conjugate beta-lyase: C1J05_01975.
9. L-Homocysteine <=> L-Methionine. 5-Methyltetrahydrofolate + L-Homocysteine <=> Tetrahydrofolate + L-Methionine (R00946, EC 2.1.1.13). Catalysed by 5-methyltetrahydrofolate--homocysteine methyltransferase: C1J05_09925, C1J05_11015.

## Lysine degradation, bacteria, L-lysine => glutarate => succinate/acetyl-CoA (module M00957, partly present)
1. L-Lysine <=> 5-Aminopentanamide. Reaction R00449. No gene is listed for this step.
2. 5-Aminopentanamide <=> 5-Aminopentanoate. Reaction R02273. No gene is listed for this step.
3. 5-Aminopentanoate <=> 5-Oxopentanoate. 5-Aminopentanoate + 2-Oxoglutarate <=> 5-Oxopentanoate + L-Glutamate (R02274, EC 2.6.1.48). Catalysed by 4-aminobutyrate aminotransferase / (S)-3-amino-2-methylpropionate transaminase / 5-aminovalerate transaminase: gabT (C1J05_15670).
4. 5-Oxopentanoate <=> Glutarate. 5-Oxopentanoate + NAD+ + H2O <=> Glutarate + NADH + H+ (R02401, EC 1.2.1.20). Catalysed by succinate-semialdehyde dehydrogenase / glutarate-semialdehyde dehydrogenase: C1J05_13815, gabD (C1J05_19460).
5. Glutarate + 2-Oxoglutarate <=> (S)-2-Hydroxyglutarate + Succinate. Reaction R12216. No gene is listed for this step.
6. (S)-2-Hydroxyglutarate <=> 2-Oxoglutarate. Reaction R12217. No gene is listed for this step.
7. From the product of step 4: Glutarate <=> Glutaryl-CoA. Glutarate + Succinyl-CoA <=> Glutaryl-CoA + Succinate (R13035, EC 2.8.3.-). Catalysed by glutaryl-CoA transferase: C1J05_19465.
8. Glutaryl-CoA <=> Crotonoyl-CoA. Glutaryl-CoA + Electron-transferring flavoprotein <=> Crotonoyl-CoA + Reduced electron-transferring flavoprotein + CO2 (R02488, EC 1.3.8.6). Catalysed by glutaryl-CoA dehydrogenase: C1J05_10175.
9. Crotonoyl-CoA <=> (S)-3-Hydroxybutanoyl-CoA. Reaction R03026 (C1J05_00435, C1J05_02735, C1J05_14125, C1J05_21170, C1J05_15965), as in step 26 of module M00087.
10. (S)-3-Hydroxybutanoyl-CoA <=> Acetoacetyl-CoA. Reaction R01975 (C1J05_15965, C1J05_18940), as in step 27 of module M00087.
11. Acetoacetyl-CoA <=> Acetyl-CoA. Reaction R00238 (C1J05_00570, C1J05_15960, C1J05_18245, C1J05_18935, C1J05_21050), as in step 28 of module M00087.

## De novo pyrimidine biosynthesis, glutamine (+ PRPP) => UMP (module M00051, partly present)
1. L-Glutamine <=> Carbamoyl phosphate. 2 ATP + L-Glutamine + HCO3- + H2O <=> 2 ADP + Orthophosphate + L-Glutamate + Carbamoyl phosphate (R00575, EC 6.3.5.5). Catalysed by carbamoyl-phosphate synthase large subunit: C1J05_16615; carbamoyl-phosphate synthase small subunit: C1J05_05760.
2. Carbamoyl phosphate <=> N-Carbamoyl-L-aspartate. Carbamoyl phosphate + L-Aspartate <=> Orthophosphate + N-Carbamoyl-L-aspartate (R01397, EC 2.1.3.2). Catalysed by aspartate carbamoyltransferase catalytic subunit: pyrB (C1J05_18415).
3. N-Carbamoyl-L-aspartate <=> (S)-Dihydroorotate. (S)-Dihydroorotate + H2O <=> N-Carbamoyl-L-aspartate (R01993, EC 3.5.2.3). Catalysed by dihydroorotase: C1J05_13055, C1J05_18425.
4. (S)-Dihydroorotate <=> Orotate. (S)-Dihydroorotate + Quinone <=> Orotate + Hydroquinone (R01868, EC 1.3.5.2). Catalysed by dihydroorotate dehydrogenase: C1J05_15905.
5. Orotate + 5-Phospho-alpha-D-ribose 1-diphosphate <=> Orotidine 5'-phosphate. Orotidine 5'-phosphate + Diphosphate <=> Orotate + 5-Phospho-alpha-D-ribose 1-diphosphate (R01870, EC 2.4.2.10). Catalysed by orotate phosphoribosyltransferase: C1J05_13060.
6. Orotidine 5'-phosphate <=> UMP. Orotidine 5'-phosphate <=> UMP + CO2 (R00965, EC 4.1.1.23). Catalysed by orotidine-5'-phosphate decarboxylase: C1J05_01400.

## Pyrimidine deoxyribonucleotide biosynthesis, UDP => dTTP (module M00938, partly present)
1. UDP <=> dUDP. Reaction R02018 (C1J05_09150, C1J05_16960), as in step 7 of module M00053.
2. dUDP <=> dUTP. Reaction R02331 (C1J05_12255), as in step 8 of module M00053.
3. dUTP <=> dUMP. dUTP + H2O <=> dUMP + Diphosphate (R02100, EC 3.6.1.23). Catalysed by dUTP diphosphatase: C1J05_17735.
4. dUMP <=> dTMP. 5,10-Methylenetetrahydrofolate + dUMP + NADPH + H+ <=> Tetrahydrofolate + dTMP + NADP+ (R06613, EC 2.1.1.148). Catalysed by thymidylate synthase (FAD): C1J05_05285.
5. dTMP <=> dTDP. ATP + dTMP <=> ADP + dTDP (R02094, EC 2.7.4.9). Catalysed by dTMP kinase: tmk (C1J05_12035).
6. dTDP <=> dTTP. ATP + dTDP <=> ADP + dTTP (R02093, EC 2.7.4.6). Catalysed by nucleoside-diphosphate kinase: C1J05_12255.

## Ubiquinone biosynthesis, prokaryotes, chorismate (+ polyprenyl-PP) => ubiquinol (module M00117, partly present)
1. Chorismate <=> 4-Hydroxybenzoate. Reaction R01302. No gene is listed for this step.
2. 4-Hydroxybenzoate + all-trans-Polyprenyl diphosphate <=> 4-Hydroxy-3-polyprenylbenzoate. all-trans-Polyprenyl diphosphate + 4-Hydroxybenzoate <=> 4-Hydroxy-3-polyprenylbenzoate + Diphosphate (R05000, EC 2.5.1.39). Catalysed by 4-hydroxybenzoate polyprenyltransferase: ubiA (C1J05_18460).
3. 4-Hydroxy-3-polyprenylbenzoate <=> 2-Polyprenylphenol. Reaction R04985. No gene is listed for this step.
4. 2-Polyprenylphenol <=> 2-Polyprenyl-6-hydroxyphenol. Reaction R08768. No gene is listed for this step.
5. 2-Polyprenyl-6-hydroxyphenol <=> 2-Polyprenyl-6-methoxyphenol. 2-Polyprenyl-6-hydroxyphenol + S-Adenosyl-L-methionine <=> 2-Polyprenyl-6-methoxyphenol + S-Adenosyl-L-homocysteine (R08769, EC 2.1.1.222). Catalysed by 2-polyprenyl-6-hydroxyphenyl methylase / 3-demethylubiquinone-9 3-methyltransferase: C1J05_20450.
6. 2-Polyprenyl-6-methoxyphenol <=> 2-Methoxy-6-all-trans-polyprenyl-1,4-benzoquinol. 2-Polyprenyl-6-methoxyphenol + Oxygen <=> 2-Methoxy-6-all-trans-polyprenyl-1,4-benzoquinol + H2O (R12658, EC 1.14.13.-). Catalysed by 2-octaprenyl-6-methoxyphenol hydroxylase: C1J05_00520, C1J05_05735.
7. 2-Methoxy-6-all-trans-polyprenyl-1,4-benzoquinol <=> 5-Methoxy-2-methyl-3-(all-trans-polyprenyl)benzene-1,4-diol. S-Adenosyl-L-methionine + 2-Methoxy-6-all-trans-polyprenyl-1,4-benzoquinol <=> S-Adenosyl-L-homocysteine + 5-Methoxy-2-methyl-3-(all-trans-polyprenyl)benzene-1,4-diol (R09737, EC 2.1.1.201). Catalysed by demethylmenaquinone methyltransferase / 2-methoxy-6-polyprenyl-1,4-benzoquinol methylase: C1J05_21160.
8. 5-Methoxy-2-methyl-3-(all-trans-polyprenyl)benzene-1,4-diol <=> 3-Demethylubiquinol. Reaction R12067. No gene is listed for this step.
9. 3-Demethylubiquinol <=> Ubiquinol. S-Adenosyl-L-methionine + 3-Demethylubiquinol <=> S-Adenosyl-L-homocysteine + Ubiquinol (R12657, EC 2.1.1.64). Catalysed by 2-polyprenyl-6-hydroxyphenyl methylase / 3-demethylubiquinone-9 3-methyltransferase: C1J05_20450.

## Pyridoxal phosphate biosynthesis, erythrose-4P => pyridoxal-P (module M00124, partly present)
1. D-Erythrose 4-phosphate <=> 4-Phospho-D-erythronate. Reaction R01825. No gene is listed for this step.
2. 4-Phospho-D-erythronate <=> 2-Oxo-3-hydroxy-4-phosphobutanoate. Reaction R04210. No gene is listed for this step.
3. 2-Oxo-3-hydroxy-4-phosphobutanoate <=> O-Phospho-4-hydroxy-L-threonine. O-Phospho-4-hydroxy-L-threonine + 2-Oxoglutarate <=> 2-Oxo-3-hydroxy-4-phosphobutanoate + L-Glutamate (R05085, EC 2.6.1.52). Catalysed by phosphoserine aminotransferase: C1J05_21020.
4. O-Phospho-4-hydroxy-L-threonine <=> 2-Amino-3-oxo-4-phosphonooxybutyrate. O-Phospho-4-hydroxy-L-threonine + NAD+ <=> 2-Amino-3-oxo-4-phosphonooxybutyrate + NADH + H+ (R05681, EC 1.1.1.262). Catalysed by 4-hydroxythreonine-4-phosphate dehydrogenase: C1J05_12315.
5. 2-Amino-3-oxo-4-phosphonooxybutyrate <=> 3-Amino-2-oxopropyl phosphate. 2-Amino-3-oxo-4-phosphonooxybutyrate <=> 3-Amino-2-oxopropyl phosphate + CO2 (R07406, EC 1.1.1.262). Catalysed by 4-hydroxythreonine-4-phosphate dehydrogenase: C1J05_12315.
6. 3-Amino-2-oxopropyl phosphate <=> Pyridoxine phosphate. 3-Amino-2-oxopropyl phosphate + 1-Deoxy-D-xylulose 5-phosphate <=> Pyridoxine phosphate + Orthophosphate + 2 H2O (R05838, EC 2.6.99.2). Catalysed by pyridoxine 5-phosphate synthase: C1J05_02060.
7. Pyridoxine phosphate <=> Pyridoxal phosphate. Pyridoxine phosphate + Oxygen <=> Hydrogen peroxide + Pyridoxal phosphate (R00278, EC 1.4.3.5). Catalysed by pyridoxamine 5'-phosphate oxidase: pdxH (C1J05_15830).

## Betaine degradation, bacteria, betaine => pyruvate (module M00975, partly present)
1. Betaine <=> N,N-Dimethylglycine. Reaction R13016. No gene is listed for this step.
2. N,N-Dimethylglycine <=> Sarcosine. N,N-Dimethylglycine + Tetrahydrofolate + Electron-transferring flavoprotein <=> Sarcosine + 5,10-Methylenetetrahydrofolate + Reduced electron-transferring flavoprotein (R01565, EC 1.5.8.4). Catalysed by dimethylglycine dehydrogenase: C1J05_00620, C1J05_01555, C1J05_03595, C1J05_03615, C1J05_06305, C1J05_09340, C1J05_09350, C1J05_17060, C1J05_17365.
3. Sarcosine <=> Glycine. Sarcosine + H2O + Oxygen <=> Glycine + Formaldehyde + Hydrogen peroxide (R00610, EC 1.5.3.1). Catalysed by sarcosine oxidase, subunit alpha: C1J05_08330; sarcosine oxidase, subunit beta: C1J05_08315; sarcosine oxidase, subunit delta: C1J05_08325; sarcosine oxidase, subunit gamma: C1J05_08335. Alternatively: Sarcosine + Tetrahydrofolate + Oxygen <=> Glycine + 5,10-Methylenetetrahydrofolate + Hydrogen peroxide (R12967, EC 1.5.3.24). Catalysed by sarcosine oxidase, subunit alpha: C1J05_08330; sarcosine oxidase, subunit beta: C1J05_08315; sarcosine oxidase, subunit delta: C1J05_08325; sarcosine oxidase, subunit gamma: C1J05_08335.
4. Glycine <=> L-Serine. Reaction R00945 (glyA, C1J05_16905), as in step 1 of module M00140.
5. L-Serine <=> Pyruvate. L-Serine <=> Pyruvate + Ammonia (R00220, EC 4.3.1.17, 4.3.1.19). Catalysed by L-serine dehydratase: C1J05_05510; threonine dehydratase: C1J05_03760, C1J05_06670, C1J05_07230, C1J05_15625, C1J05_20555.

## NAD biosynthesis, tryptophan => quinolinate => NAD (module M00912, partly present)
1. L-Tryptophan <=> L-Formylkynurenine. L-Tryptophan + Oxygen <=> L-Formylkynurenine (R00678, EC 1.13.11.11). Catalysed by tryptophan 2,3-dioxygenase: kynA (C1J05_13520).
2. L-Formylkynurenine <=> L-Kynurenine. L-Formylkynurenine + H2O <=> Formate + L-Kynurenine (R01959, EC 3.5.1.9). Catalysed by arylformamidase: C1J05_15730.
3. L-Kynurenine <=> 3-Hydroxy-L-kynurenine. Reaction R01960. No gene is listed for this step.
4. 3-Hydroxy-L-kynurenine <=> 3-Hydroxyanthranilate. 3-Hydroxy-L-kynurenine + H2O <=> 3-Hydroxyanthranilate + L-Alanine (R02668, EC 3.7.1.3). Catalysed by kynureninase: kynU (C1J05_13510).
5. 3-Hydroxyanthranilate <=> 2-Amino-3-carboxymuconate semialdehyde. Reaction R02665. No gene is listed for this step.
6. 2-Amino-3-carboxymuconate semialdehyde <=> Quinolinate. Quinolinate + H2O <=> 2-Amino-3-carboxymuconate semialdehyde (R04293). Non-enzymatic.
7. Quinolinate <=> Nicotinate D-ribonucleotide. Reaction R03348. No gene is listed for this step.
8. Nicotinate D-ribonucleotide <=> Deamino-NAD+. ATP + Nicotinate D-ribonucleotide <=> Diphosphate + Deamino-NAD+ (R03005, EC 2.7.7.18). Catalysed by nicotinate-nucleotide adenylyltransferase: C1J05_03475.
9. Deamino-NAD+ <=> NAD+. ATP + Deamino-NAD+ + Ammonia <=> AMP + Diphosphate + NAD+ (R00189, EC 6.3.1.5). Catalysed by NAD+ synthase: C1J05_17645.

## Ectoine biosynthesis, aspartate => ectoine (module M00033, partly present)
1. L-Aspartate <=> 4-Phospho-L-aspartate. Reaction R00480 (C1J05_15115), as in step 1 of module M00016.
2. 4-Phospho-L-aspartate <=> L-Aspartate 4-semialdehyde. Reaction R02291 (C1J05_00185), as in step 2 of module M00016.
3. L-Aspartate 4-semialdehyde <=> L-2,4-Diaminobutanoate. L-Glutamate + L-Aspartate 4-semialdehyde <=> 2-Oxoglutarate + L-2,4-Diaminobutanoate (R06977, EC 2.6.1.76). Catalysed by L-2,4-diaminobutyrate transaminase: C1J05_07220.
4. L-2,4-Diaminobutanoate <=> N(gamma)-Acetyldiaminobutyrate. Reaction R06978. No gene is listed for this step.
5. N(gamma)-Acetyldiaminobutyrate <=> Ectoine. N(gamma)-Acetyldiaminobutyrate <=> H2O + Ectoine (R06979, EC 4.2.1.108). Catalysed by L-ectoine synthase: ectC (C1J05_00925).

## Tyrosine degradation, tyrosine => homogentisate (module M00044, partly present)
1. L-Tyrosine <=> 3-(4-Hydroxyphenyl)pyruvate. L-Tyrosine + 2-Oxoglutarate <=> 3-(4-Hydroxyphenyl)pyruvate + L-Glutamate (R00734, EC 2.6.1.1, 2.6.1.9). Catalysed by aspartate aminotransferase: C1J05_05215; aspartate aminotransferase: C1J05_19380; histidinol-phosphate aminotransferase: C1J05_03520, C1J05_16945, C1J05_19640.
2. 3-(4-Hydroxyphenyl)pyruvate <=> Homogentisate. 3-(4-Hydroxyphenyl)pyruvate + Oxygen <=> Homogentisate + CO2 (R02521, EC 1.13.11.27). Catalysed by 4-hydroxyphenylpyruvate dioxygenase: hppD (C1J05_14325).
3. Homogentisate <=> 4-Maleylacetoacetate. Homogentisate + Oxygen <=> 4-Maleylacetoacetate (R02519, EC 1.13.11.5). Catalysed by homogentisate 1,2-dioxygenase: C1J05_01795.
4. 4-Maleylacetoacetate <=> 4-Fumarylacetoacetate. Reaction R03181. No gene is listed for this step.
5. 4-Fumarylacetoacetate <=> Acetoacetate + Fumarate. Acetoacetate + Fumarate <=> 4-Fumarylacetoacetate + H2O (R01364, EC 3.7.1.2). Catalysed by fumarylacetoacetase: fahA (C1J05_01790).

## Pantothenate biosynthesis, valine/L-aspartate => pantothenate (module M00119, partly present)
1. L-Valine <=> 3-Methyl-2-oxobutanoic acid. Reaction R01214 (C1J05_17940, C1J05_19925, C1J05_20575), as in step 5 of module M00019.
2. 3-Methyl-2-oxobutanoic acid <=> 2-Dehydropantoate. 5,10-Methylenetetrahydrofolate + 3-Methyl-2-oxobutanoic acid + H2O <=> Tetrahydrofolate + 2-Dehydropantoate (R01226, EC 2.1.2.11). Catalysed by 3-methyl-2-oxobutanoate hydroxymethyltransferase: panB (C1J05_00270).
3. 2-Dehydropantoate <=> (R)-Pantoate. (R)-Pantoate + NADP+ <=> 2-Dehydropantoate + NADPH + H+ (R02472, EC 1.1.1.169). Catalysed by 2-dehydropantoate 2-reductase: C1J05_04600.
4. New starting compound: L-Aspartate <=> beta-Alanine. Reaction R00489. No gene is listed for this step.
5. (R)-Pantoate + beta-Alanine <=> Pantothenate. ATP + (R)-Pantoate + beta-Alanine <=> AMP + Diphosphate + Pantothenate (R02473, EC 6.3.2.1). Catalysed by pantoate--beta-alanine ligase: C1J05_00275.

## Denitrification, nitrate => nitrogen (module M00529, partly present)
1. Nitrate <=> Nitrite. Reaction R00798. No gene is listed for this step.
2. Nitrite <=> Nitric oxide. Nitric oxide + H2O + Ferricytochrome c <=> Nitrite + Ferrocytochrome c + H+ (R00783, EC 1.7.2.1). Catalysed by nitrite reductase (NO-forming) / hydroxylamine reductase: C1J05_18605. Alternatively: Nitric oxide + H2O + Oxidized azurin <=> Nitrite + Reduced azurin + H+ (R00785, EC 1.7.2.1). Catalysed by nitrite reductase (NO-forming) / hydroxylamine reductase: C1J05_18605.
3. Nitric oxide <=> Nitrous oxide. 2 Nitric oxide + 2 Ferrocytochrome c + 2 H+ <=> Nitrous oxide + 2 Ferricytochrome c + H2O (R00294, EC 1.7.2.5). Catalysed by nitric oxide reductase subunit C: C1J05_18590; nitric oxide reductase subunit B: C1J05_18585.
4. Nitrous oxide <=> Nitrogen. Nitrogen + 2 Ferricytochrome c + H2O <=> Nitrous oxide + 2 Ferrocytochrome c + 2 H+ (R02804, EC 1.7.2.4). Catalysed by nitrous-oxide reductase: nosZ (C1J05_02965).

## Galactonate degradation, De Ley-Doudoroff pathway, galactonate => glycerate-3P (module M00552, partly present)
1. D-Galactonate <=> 2-Dehydro-3-deoxy-D-galactonate. D-Galactonate <=> 2-Dehydro-3-deoxy-D-galactonate + H2O (R03033, EC 4.2.1.6). Catalysed by galactonate dehydratase: C1J05_03715.
2. 2-Dehydro-3-deoxy-D-galactonate <=> 2-Dehydro-3-deoxy-6-phospho-D-galactonate. ATP + 2-Dehydro-3-deoxy-D-galactonate <=> ADP + 2-Dehydro-3-deoxy-6-phospho-D-galactonate (R03387, EC 2.7.1.58). Catalysed by 2-dehydro-3-deoxygalactonokinase: C1J05_18920.
3. 2-Dehydro-3-deoxy-6-phospho-D-galactonate <=> D-Glyceraldehyde 3-phosphate. Reaction R01064. No gene is listed for this step.
4. D-Glyceraldehyde 3-phosphate <=> 3-Phospho-D-glyceroyl phosphate. Reaction R01061 (gap), as in step 6 of module M00001.
5. 3-Phospho-D-glyceroyl phosphate <=> 3-Phospho-D-glycerate. Reaction R01512 (pgk), as in step 7 of module M00001.

## Phenylalanine biosynthesis, chorismate => phenylpyruvate => phenylalanine (module M00024, partly present)
1. Chorismate <=> Prephenate (R01715, EC 5.4.99.5). Catalysed by chorismate mutase: C1J05_01850.
2. Prephenate <=> Phenylpyruvate. Prephenate <=> Phenylpyruvate + H2O + CO2 (R01373, EC 4.2.1.51). Catalysed by prephenate dehydratase: C1J05_01205.
3. Phenylpyruvate <=> L-Phenylalanine. L-Phenylalanine + 2-Oxoglutarate <=> Phenylpyruvate + L-Glutamate (R00694, EC 2.6.1.1, 2.6.1.9). Catalysed by aspartate aminotransferase: C1J05_05215; aspartate aminotransferase: C1J05_19380; histidinol-phosphate aminotransferase: C1J05_03520, C1J05_16945, C1J05_19640.
